v4.1.2 (JBiaggi/GECKO): Glycolysis (part 2 of 2)
Organism: Yarrowia lipolytica
185 reactions and 49 genes.

92. aldehyde dehydrogenase (isobutyl alcohol, NAD) (y000183_EXP_3), EC 1.1.1.1
   0.00626569 prot_Q6C7T0 [cytoplasm] + H+ [mitochondrion] + isobutyraldehyde [mitochondrion] + NADH [mitochondrion] => isobutanol [mitochondrion] + NAD [mitochondrion]
   Genes: YALI0D25630g
   Evidence: PMID 12499363
   Note: Reaction included due to orthology with S. cerevisiae gene, added by getModelFromHomology

93. aldehyde dehydrogenase (isobutyl alcohol, NAD) (y000183_EXP_4), EC 1.1.1.1
   0.00633759 prot_Q6C6P0 [cytoplasm] + H+ [mitochondrion] + isobutyraldehyde [mitochondrion] + NADH [mitochondrion] => isobutanol [mitochondrion] + NAD [mitochondrion]
   Genes: YALI0E07766g
   Evidence: PMID 12499363
   Note: Reaction included due to orthology with S. cerevisiae gene, added by getModelFromHomology

94. aldehyde dehydrogenase (isobutyl alcohol, NAD) (y000183_EXP_5), EC 1.1.1.1
   0.00629725 prot_F2Z678 [cytoplasm] + H+ [mitochondrion] + isobutyraldehyde [mitochondrion] + NADH [mitochondrion] => isobutanol [mitochondrion] + NAD [mitochondrion]
   Genes: YALI0E17787g
   Evidence: PMID 12499363
   Note: Reaction included due to orthology with S. cerevisiae gene, added by getModelFromHomology

95. aldehyde dehydrogenase (phenylacetaldehyde, NAD) (y000185_EXP_1), EC 1.2.1.3
   0.265773 prot_Q6CD79 + H2O + NAD + phenylacetaldehyde => 2 H+ + NADH + phenylacetic acid  (cytoplasm)
   Genes: YALI0C03025g
   Evidence: PMID 8801420
   Note: Reaction included due to bidirectional BLAST with S. cerevisiae gene, added by getModelFromHomology

96. aldehyde dehydrogenase (phenylacetaldehyde, NAD) (y000185_EXP_2), EC 1.2.1.3
   0.295583 prot_Q6C9V7 + H2O + NAD + phenylacetaldehyde => 2 H+ + NADH + phenylacetic acid  (cytoplasm)
   Genes: YALI0D07942g
   Evidence: PMID 8801420
   Note: Reaction included due to bidirectional BLAST with S. cerevisiae gene, added by getModelFromHomology

97. aldehyde dehydrogenase (phenylacetaldehyde, NAD) (y000185_EXP_3), EC 1.2.1.3
   0.314017 prot_Q6C7J6 + H2O + NAD + phenylacetaldehyde => 2 H+ + NADH + phenylacetic acid  (cytoplasm)
   Genes: YALI0E00264g
   Evidence: PMID 8801420
   Note: Reaction included due to bidirectional BLAST with S. cerevisiae gene, added by getModelFromHomology

98. aldehyde dehydrogenase (phenylacetaldehyde, NAD) (y000185_EXP_4), EC 1.2.1.3
   0.311533 prot_Q6C2W9 + H2O + NAD + phenylacetaldehyde => 2 H+ + NADH + phenylacetic acid  (cytoplasm)
   Genes: YALI0F04444g
   Evidence: PMID 8801420
   Note: Reaction included due to bidirectional BLAST with S. cerevisiae gene, added by getModelFromHomology

99. aldehyde dehydrogenase (tryptophol, NAD) (y000187_EXP_1), EC 1.1.1.1
   0.00624241 prot_Q6CGX5 [cytoplasm] + H+ [mitochondrion] + indol-3-ylacetaldehyde [mitochondrion] + NADH [mitochondrion] => NAD [mitochondrion] + tryptophol [mitochondrion]
   Genes: YALI0A15147g
   Evidence: PMID 12499363
   Note: Reaction included due to orthology with S. cerevisiae gene, added by getModelFromHomology

100. aldehyde dehydrogenase (tryptophol, NAD) (y000187_EXP_2), EC 1.1.1.1
   0.00625338 prot_Q6CGT5 [cytoplasm] + H+ [mitochondrion] + indol-3-ylacetaldehyde [mitochondrion] + NADH [mitochondrion] => NAD [mitochondrion] + tryptophol [mitochondrion]
   Genes: YALI0A16379g
   Evidence: PMID 12499363
   Note: Reaction included due to orthology with S. cerevisiae gene, added by getModelFromHomology

101. aldehyde dehydrogenase (tryptophol, NAD) (y000187_EXP_3), EC 1.1.1.1
   0.00626569 prot_Q6C7T0 [cytoplasm] + H+ [mitochondrion] + indol-3-ylacetaldehyde [mitochondrion] + NADH [mitochondrion] => NAD [mitochondrion] + tryptophol [mitochondrion]
   Genes: YALI0D25630g
   Evidence: PMID 12499363
   Note: Reaction included due to orthology with S. cerevisiae gene, added by getModelFromHomology

102. aldehyde dehydrogenase (tryptophol, NAD) (y000187_EXP_4), EC 1.1.1.1
   0.00633759 prot_Q6C6P0 [cytoplasm] + H+ [mitochondrion] + indol-3-ylacetaldehyde [mitochondrion] + NADH [mitochondrion] => NAD [mitochondrion] + tryptophol [mitochondrion]
   Genes: YALI0E07766g
   Evidence: PMID 12499363
   Note: Reaction included due to orthology with S. cerevisiae gene, added by getModelFromHomology

103. aldehyde dehydrogenase (tryptophol, NAD) (y000187_EXP_5), EC 1.1.1.1
   0.00629725 prot_F2Z678 [cytoplasm] + H+ [mitochondrion] + indol-3-ylacetaldehyde [mitochondrion] + NADH [mitochondrion] => NAD [mitochondrion] + tryptophol [mitochondrion]
   Genes: YALI0E17787g
   Evidence: PMID 12499363
   Note: Reaction included due to orthology with S. cerevisiae gene, added by getModelFromHomology

104. Aminobutyraldehyde dehydrogenase (y000201_EXP_1), EC 1.2.1.5
   0.471204 prot_Q6CD79 [cytoplasm] + 4-aminobutanal [mitochondrion] + H2O [mitochondrion] + NAD [mitochondrion] => gamma-aminobutyrate [mitochondrion] + 2 H+ [mitochondrion] + NADH [mitochondrion]
   Genes: YALI0C03025g

105. Aminobutyraldehyde dehydrogenase (y000201_EXP_2), EC 1.2.1.5
   1.49805 prot_Q6C9V7 [cytoplasm] + 4-aminobutanal [mitochondrion] + H2O [mitochondrion] + NAD [mitochondrion] => gamma-aminobutyrate [mitochondrion] + 2 H+ [mitochondrion] + NADH [mitochondrion]
   Genes: YALI0D07942g

106. Aminobutyraldehyde dehydrogenase (y000201_EXP_3), EC 1.2.1.5
   4.99168 prot_Q6C7J6 [cytoplasm] + 4-aminobutanal [mitochondrion] + H2O [mitochondrion] + NAD [mitochondrion] => gamma-aminobutyrate [mitochondrion] + 2 H+ [mitochondrion] + NADH [mitochondrion]
   Genes: YALI0E00264g

107. Aminobutyraldehyde dehydrogenase (y000201_EXP_4), EC 1.2.1.5
   1.03007 prot_Q6C2W9 [cytoplasm] + 4-aminobutanal [mitochondrion] + H2O [mitochondrion] + NAD [mitochondrion] => gamma-aminobutyrate [mitochondrion] + 2 H+ [mitochondrion] + NADH [mitochondrion]
   Genes: YALI0F04444g

108. formaldehyde dehydrogenase (y000443), EC 1.1.1.-, 1.1.1.1, 1.1.1.284
   0.467364 prot_Q6C297 + formaldehyde + glutathione + NAD => H+ + NADH + S-formylglutathione  (cytoplasm)
   Genes: YALI0F09603g
   Note: Reaction included due to orthology and bidirectional BLAST with S. cerevisiae gene, added by getModelFromHomology

109. glycine cleavage system (y000501), EC 1.4.4.2, 1.8.1.4, 2.1.2.10
   3.34138 prot_Q6C340 [cytoplasm] + 1.44593 prot_Q6C7J7 [cytoplasm] + 4.03215 prot_Q6C8C6 [cytoplasm] + 8.24963 prot_Q6CHE0 [cytoplasm] + L-glycine [mitochondrion] + NAD [mitochondrion] + THF [mitochondrion] => 5,10-methylenetetrahydrofolate [mitochondrion] + ammonium [mitochondrion] + carbon dioxide [mitochondrion] + NADH [mitochondrion]
   Genes: YALI0E00242g and YALI0F02849g and YALI0D20768g and YALI0A09856g
   Note: Reaction included due to orthology and bidirectional BLAST with S. cerevisiae gene, added by getModelFromHomology, manual curated grRules

110. hexokinase (D-fructose:ATP) (y000533), EC 2.7.1.1
   0.26384 prot_F2Z672 + ATP + D-fructose => ADP + D-fructose 6-phosphate + H+  (cytoplasm)
   Genes: YALI0B22308g
   Note: Reaction included due to bidirectional BLAST with S. cerevisiae gene, added by getModelFromHomology

111. glucose-6-phosphate isomerase (reversible) (y000467_REV), EC 5.3.1.9
   0.0264714 prot_Q6C2I1 + D-fructose 6-phosphate => D-glucose 6-phosphate  (cytoplasm)
   Genes: YALI0F07711g
   Evidence: PMID 8435847
   Note: Reaction included due to orthology and bidirectional BLAST with S. cerevisiae gene, added by getModelFromHomology

112. glucose-6-phosphate isomerase (y000467), EC 5.3.1.9
   0.00622293 prot_Q6C2I1 + D-glucose 6-phosphate => D-fructose 6-phosphate  (cytoplasm)
   Genes: YALI0F07711g
   Evidence: PMID 8435847
   Note: Reaction included due to orthology and bidirectional BLAST with S. cerevisiae gene, added by getModelFromHomology

113. phosphofructokinase (y000886), EC 2.7.1.11
   0.0807291 prot_P59680 + ATP + D-fructose 6-phosphate => ADP + D-fructose 1,6-bisphosphate + H+  (cytoplasm)
   Genes: YALI0D16357g and YALI0D16357g
   Evidence: PMID 3007939
   Note: Reaction included due to bidirectional BLAST with S. cerevisiae gene, added by getModelFromHomology

114. fructose-bisphosphatase (y000449), EC 3.1.3.11
   2.08039 prot_Q6CGV1 + D-fructose 1,6-bisphosphate + H2O => D-fructose 6-phosphate + phosphate  (cytoplasm)
   Genes: YALI0A15972g
   Note: Reaction included due to orthology and bidirectional BLAST with S. cerevisiae gene, added by getModelFromHomology

115. fructose-bisphosphate aldolase (y000450), EC 4.1.2.13
   0.172102 prot_Q6C4K5 + D-fructose 1,6-bisphosphate => dihydroxyacetone phosphate + glyceraldehyde 3-phosphate  (cytoplasm)
   Genes: YALI0E26004g
   Evidence: PMID 8435847
   Note: Reaction included due to orthology and bidirectional BLAST with S. cerevisiae gene, added by getModelFromHomology

116. D-fructose 1-phosphate D-glyceraldehyde-3-phosphate-lyase (reversible) (y000322_REV), EC 4.1.2.13
   1.11824 prot_Q6C4K5 + D-glyceraldehyde + dihydroxyacetone phosphate => D-fructose 1-phosphate  (cytoplasm)
   Genes: YALI0E26004g
   Note: Reaction included due to orthology and bidirectional BLAST with S. cerevisiae gene, added by getModelFromHomology

117. D-fructose 1-phosphate D-glyceraldehyde-3-phosphate-lyase (y000322), EC 4.1.2.13
   1.35305 prot_Q6C4K5 + D-fructose 1-phosphate => D-glyceraldehyde + dihydroxyacetone phosphate  (cytoplasm)
   Genes: YALI0E26004g
   Note: Reaction included due to orthology and bidirectional BLAST with S. cerevisiae gene, added by getModelFromHomology

118. fructose-bisphosphate aldolase (reversible) (y000450_REV), EC 4.1.2.13
   0.77654 prot_Q6C4K5 + dihydroxyacetone phosphate + glyceraldehyde 3-phosphate => D-fructose 1,6-bisphosphate  (cytoplasm)
   Genes: YALI0E26004g
   Evidence: PMID 8435847
   Note: Reaction included due to orthology and bidirectional BLAST with S. cerevisiae gene, added by getModelFromHomology

119. sedoheptulose 1,7-bisphosphate D-glyceraldehyde-3-phosphate-lyase (reversible) (y000990_REV), EC 4.1.2.13
   1.80982 prot_Q6C4K5 + D-erythrose 4-phosphate + dihydroxyacetone phosphate => sedoheptulose 1,7-bisphosphate  (cytoplasm)
   Genes: YALI0E26004g
   Note: Reaction included due to orthology and bidirectional BLAST with S. cerevisiae gene, added by getModelFromHomology

120. sedoheptulose 1,7-bisphosphate D-glyceraldehyde-3-phosphate-lyase (y000990), EC 4.1.2.13
   1.25718 prot_Q6C4K5 + sedoheptulose 1,7-bisphosphate => D-erythrose 4-phosphate + dihydroxyacetone phosphate  (cytoplasm)
   Genes: YALI0E26004g
   Note: Reaction included due to orthology and bidirectional BLAST with S. cerevisiae gene, added by getModelFromHomology

121. triose-phosphate isomerase (y001054), EC 5.3.1.1
   0.0148944 prot_Q6C2T9 + dihydroxyacetone phosphate => glyceraldehyde 3-phosphate  (cytoplasm)
   Genes: YALI0F05214g
   Evidence: PMID 6759603
   Note: Reaction included due to orthology and bidirectional BLAST with S. cerevisiae gene, added by getModelFromHomology

122. glyceraldehyde-3-phosphate dehydrogenase (y000486), EC 1.2.1.12
   0.0717321 prot_Q6CCU7 + glyceraldehyde 3-phosphate + NAD + phosphate => 1,3-bisphospho-D-glycerate + H+ + NADH  (cytoplasm)
   Genes: YALI0C06369g
   Evidence: PMID 3905788
   Note: Reaction included due to orthology and bidirectional BLAST with S. cerevisiae gene, added by getModelFromHomology

123. diphosphoglyceromutase (y000356), EC 5.4.2.11
   6.32824 prot_Q6CFX7 + 1,3-bisphospho-D-glycerate => 2,3-bisphospho-D-glyceric acid + H+  (cytoplasm)
   Genes: YALI0B02728g
   Evidence: PMID 6313356
   Note: Reaction included due to orthology and bidirectional BLAST with S. cerevisiae gene, added by getModelFromHomology

124. diphosphoglyceromutase (reversible) (y000356_REV), EC 5.4.2.11
   1.39512 prot_Q6CFX7 + 2,3-bisphospho-D-glyceric acid + H+ => 1,3-bisphospho-D-glycerate  (cytoplasm)
   Genes: YALI0B02728g
   Evidence: PMID 6313356
   Note: Reaction included due to orthology and bidirectional BLAST with S. cerevisiae gene, added by getModelFromHomology

125. glyceraldehyde-3-phosphate dehydrogenase (reversible) (y000486_REV), EC 1.2.1.12
   0.115421 prot_Q6CCU7 + 1,3-bisphospho-D-glycerate + H+ + NADH => glyceraldehyde 3-phosphate + NAD + phosphate  (cytoplasm)
   Genes: YALI0C06369g
   Evidence: PMID 3905788
   Note: Reaction included due to orthology and bidirectional BLAST with S. cerevisiae gene, added by getModelFromHomology

126. triose-phosphate isomerase (reversible) (y001054_REV), EC 5.3.1.1
   0.182849 prot_Q6C2T9 + glyceraldehyde 3-phosphate => dihydroxyacetone phosphate  (cytoplasm)
   Genes: YALI0F05214g
   Evidence: PMID 6759603
   Note: Reaction included due to orthology and bidirectional BLAST with S. cerevisiae gene, added by getModelFromHomology

127. phosphoglycerate kinase (y000892), EC 2.7.2.3
   0.0129132 prot_P29407 + 1,3-bisphospho-D-glycerate + ADP => 3-phosphoglycerate + ATP  (cytoplasm)
   Genes: YALI0D12400g
   Evidence: PMID 6347186
   Note: Reaction included due to bidirectional BLAST with S. cerevisiae gene, added by getModelFromHomology

128. phosphoglycerate kinase (reversible) (y000892_REV), EC 2.7.2.3
   0.0351318 prot_P29407 + 3-phosphoglycerate + ATP => 1,3-bisphospho-D-glycerate + ADP  (cytoplasm)
   Genes: YALI0D12400g
   Evidence: PMID 6347186
   Note: Reaction included due to bidirectional BLAST with S. cerevisiae gene, added by getModelFromHomology

129. phosphoglycerate mutase (y000893), EC 5.4.2.11
   0.0144439 prot_Q6CFX7 + 3-phosphoglycerate => 2-phospho-D-glyceric acid  (cytoplasm)
   Genes: YALI0B02728g
   Evidence: PMID 3033435
   Note: Reaction included due to orthology and bidirectional BLAST with S. cerevisiae gene, added by getModelFromHomology

130. enolase (y000366), EC 4.2.1.11
   0.0571329 prot_Q6C1F3 + 2-phospho-D-glyceric acid => H2O + phosphoenolpyruvate  (cytoplasm)
   Genes: YALI0F16819g
   Evidence: PMID 7520111
   Note: Reaction included due to orthology and bidirectional BLAST with S. cerevisiae gene, added by getModelFromHomology

131. enolase (reversible) (y000366_REV), EC 4.2.1.11
   0.385693 prot_Q6C1F3 + H2O + phosphoenolpyruvate => 2-phospho-D-glyceric acid  (cytoplasm)
   Genes: YALI0F16819g
   Evidence: PMID 7520111
   Note: Reaction included due to orthology and bidirectional BLAST with S. cerevisiae gene, added by getModelFromHomology

132. phosphoglycerate mutase (reversible) (y000893_REV), EC 5.4.2.11
   1.21443 prot_Q6CFX7 + 2-phospho-D-glyceric acid => 3-phosphoglycerate  (cytoplasm)
   Genes: YALI0B02728g
   Evidence: PMID 3033435
   Note: Reaction included due to orthology and bidirectional BLAST with S. cerevisiae gene, added by getModelFromHomology

133. pyruvate kinase (y000962), EC 2.7.1.40
   0.0678496 prot_P30614 + ADP + H+ + phosphoenolpyruvate => ATP + pyruvate  (cytoplasm)
   Genes: YALI0F09185g
   Evidence: PMID 6185493
   Note: Reaction included due to orthology and bidirectional BLAST with S. cerevisiae gene, added by getModelFromHomology

134. pyruvate decarboxylase (y000959_EXP_1), EC 4.1.1.-, 4.1.1.1, 4.1.1.43, 4.1.1.74
   0.088858 prot_Q6CA04 + H+ + pyruvate => acetaldehyde + carbon dioxide  (cytoplasm)
   Genes: YALI0D06930g

135. acetaldehyde condensation (y000095_EXP_1), EC 4.1.1.-, 4.1.1.1, 4.1.1.43, 4.1.1.74
   2.51248 prot_Q6CA04 + 2 acetaldehyde => (R)-acetoin  (cytoplasm)
   Genes: YALI0D06930g
   Evidence: PMID 12902239

136. acetaldehyde condensation (y000095_EXP_2), EC 4.1.1.-, 4.1.1.1, 4.1.1.43, 4.1.1.74
   7.01179 prot_Q6C9L5 + 2 acetaldehyde => (R)-acetoin  (cytoplasm)
   Genes: YALI0D10131g
   Evidence: PMID 12902239

137. pyruvate decarboxylase (acetoin-forming) (y000960_EXP_1), EC 4.1.1.-, 4.1.1.1, 4.1.1.43, 4.1.1.74
   0.088858 prot_Q6CA04 + acetaldehyde + H+ + pyruvate => (R)-acetoin + carbon dioxide  (cytoplasm)
   Genes: YALI0D06930g
   Evidence: PMID 12902239

138. pyruvate decarboxylase (acetoin-forming) (y000960_EXP_2), EC 4.1.1.-, 4.1.1.1, 4.1.1.43, 4.1.1.74
   0.0841787 prot_Q6C9L5 + acetaldehyde + H+ + pyruvate => (R)-acetoin + carbon dioxide  (cytoplasm)
   Genes: YALI0D10131g
   Evidence: PMID 12902239

139. alcohol dehydrogenase, (acetaldehyde to ethanol) (y002115_EXP_1), EC 1.1.1.1
   0.00293571 prot_Q6CGX5 + acetaldehyde + H+ + NADH => ethanol + NAD  (cytoplasm)
   Genes: YALI0A15147g
   Evidence: PMID 12499363

140. alcohol dehydrogenase (ethanol to acetaldehyde) (y000163_EXP_1), EC 1.1.1.1
   0.003425 prot_Q6CGX5 + ethanol + NAD => acetaldehyde + H+ + NADH  (cytoplasm)
   Genes: YALI0A15147g
   Evidence: PMID 12702265
   Note: Reaction included due to orthology with S. cerevisiae gene, added by getModelFromHomology

141. alcohol dehydrogenase, (acetaldehyde to ethanol) (y002115_EXP_2), EC 1.1.1.1
   0.00294087 prot_Q6CGT5 + acetaldehyde + H+ + NADH => ethanol + NAD  (cytoplasm)
   Genes: YALI0A16379g
   Evidence: PMID 12499363

142. alcohol dehydrogenase (ethanol to acetaldehyde) (y000163_EXP_2), EC 1.1.1.1
   0.00343102 prot_Q6CGT5 + ethanol + NAD => acetaldehyde + H+ + NADH  (cytoplasm)
   Genes: YALI0A16379g
   Evidence: PMID 12702265
   Note: Reaction included due to orthology with S. cerevisiae gene, added by getModelFromHomology

143. alcohol dehydrogenase, (acetaldehyde to ethanol) (y002115_EXP_3), EC 1.1.1.1
   0.00294667 prot_Q6C7T0 + acetaldehyde + H+ + NADH => ethanol + NAD  (cytoplasm)
   Genes: YALI0D25630g
   Evidence: PMID 12499363

144. alcohol dehydrogenase (ethanol to acetaldehyde) (y000163_EXP_3), EC 1.1.1.1
   0.00343778 prot_Q6C7T0 + ethanol + NAD => acetaldehyde + H+ + NADH  (cytoplasm)
   Genes: YALI0D25630g
   Evidence: PMID 12702265
   Note: Reaction included due to orthology with S. cerevisiae gene, added by getModelFromHomology

145. alcohol dehydrogenase, (acetaldehyde to ethanol) (y002115_EXP_4), EC 1.1.1.1
   0.00298048 prot_Q6C6P0 + acetaldehyde + H+ + NADH => ethanol + NAD  (cytoplasm)
   Genes: YALI0E07766g
   Evidence: PMID 12499363

146. alcohol dehydrogenase (ethanol to acetaldehyde) (y000163_EXP_4), EC 1.1.1.1
   0.00347722 prot_Q6C6P0 + ethanol + NAD => acetaldehyde + H+ + NADH  (cytoplasm)
   Genes: YALI0E07766g
   Evidence: PMID 12702265
   Note: Reaction included due to orthology with S. cerevisiae gene, added by getModelFromHomology

147. alcohol dehydrogenase, (acetaldehyde to ethanol) (y002115_EXP_5), EC 1.1.1.1
   0.00296151 prot_F2Z678 + acetaldehyde + H+ + NADH => ethanol + NAD  (cytoplasm)
   Genes: YALI0E17787g
   Evidence: PMID 12499363

148. alcohol dehydrogenase (ethanol to acetaldehyde) (y000163_EXP_5), EC 1.1.1.1
   0.00345509 prot_F2Z678 + ethanol + NAD => acetaldehyde + H+ + NADH  (cytoplasm)
   Genes: YALI0E17787g
   Evidence: PMID 12702265
   Note: Reaction included due to orthology with S. cerevisiae gene, added by getModelFromHomology

149. acetaldehyde dehydrogenase (y002116_EXP_1), EC 1.2.1.3
   0.0616875 prot_Q6CD79 + acetaldehyde + H2O + NAD => acetate + H+ + NADH  (cytoplasm)
   Genes: YALI0C03025g
   Note: Reaction included due to bidirectional BLAST with S. cerevisiae gene, added by getModelFromHomology

150. acetaldehyde dehydrogenase (y002116_EXP_2), EC 1.2.1.3
   0.0615799 prot_Q6C9V7 + acetaldehyde + H2O + NAD => acetate + H+ + NADH  (cytoplasm)
   Genes: YALI0D07942g
   Note: Reaction included due to bidirectional BLAST with S. cerevisiae gene, added by getModelFromHomology

151. acetaldehyde dehydrogenase (y002116_EXP_3), EC 1.2.1.3
   0.0654201 prot_Q6C7J6 + acetaldehyde + H2O + NAD => acetate + H+ + NADH  (cytoplasm)
   Genes: YALI0E00264g
   Note: Reaction included due to bidirectional BLAST with S. cerevisiae gene, added by getModelFromHomology

152. acetaldehyde dehydrogenase (y002116_EXP_4), EC 1.2.1.3
   0.0649028 prot_Q6C2W9 + acetaldehyde + H2O + NAD => acetate + H+ + NADH  (cytoplasm)
   Genes: YALI0F04444g
   Note: Reaction included due to bidirectional BLAST with S. cerevisiae gene, added by getModelFromHomology

153. pyruvate decarboxylase (y000959_EXP_2), EC 4.1.1.-, 4.1.1.1, 4.1.1.43, 4.1.1.74
   0.0841787 prot_Q6C9L5 + H+ + pyruvate => acetaldehyde + carbon dioxide  (cytoplasm)
   Genes: YALI0D10131g

154. sedoheptulose bisphosphatase (y002126), EC 3.1.3.37
   1.82646 prot_Q6C9Q2 + sedoheptulose 1,7-bisphosphate => phosphate + sedoheptulose 7-phosphate  (cytoplasm)
   Genes: YALI0D09229g
   Evidence: PMID 21663798, 22672422
   Note: Reaction included due to orthology and bidirectional BLAST with S. cerevisiae gene, added by getModelFromHomology

155. phosphofructokinase (s7p) (y000887), EC 2.7.1.11
   0.0807291 prot_P59680 + ATP + sedoheptulose 7-phosphate => ADP + H+ + sedoheptulose 1,7-bisphosphate  (cytoplasm)
   Genes: YALI0D16357g and YALI0D16357g
   Note: Reaction included due to bidirectional BLAST with S. cerevisiae gene, added by getModelFromHomology

156. phosphoglucomutase (y000888), EC 5.4.2.2
   2.0542 prot_Q6C7B8 + D-glucose 6-phosphate => D-glucose 1-phosphate  (cytoplasm)
   Genes: YALI0E02090g
   Evidence: PMID 18042468, 8119301
   Note: Reaction included due to orthology and bidirectional BLAST with S. cerevisiae gene, added by getModelFromHomology

157. phosphoglucomutase (reversible) (y000888_REV), EC 5.4.2.2
   1.24272 prot_Q6C7B8 + D-glucose 1-phosphate => D-glucose 6-phosphate  (cytoplasm)
   Genes: YALI0E02090g
   Evidence: PMID 18042468, 8119301
   Note: Reaction included due to orthology and bidirectional BLAST with S. cerevisiae gene, added by getModelFromHomology

158. hexokinase (D-glucose:ATP) (y000534_EXP_1), EC 2.7.1.1, 2.7.1.2
   9.84265 prot_F2Z672 + ATP + D-glucose => ADP + D-glucose 6-phosphate + H+  (cytoplasm)
   Genes: YALI0B22308g
   Evidence: PMID 6394965
   Note: Reaction included due to bidirectional BLAST with S. cerevisiae gene, added by getModelFromHomology

159. hexokinase (D-glucose:ATP) (y000534_EXP_2), EC 2.7.1.1, 2.7.1.2
   8.06771 prot_Q6C5S9 + ATP + D-glucose => ADP + D-glucose 6-phosphate + H+  (cytoplasm)
   Genes: YALI0E15488g
   Evidence: PMID 6394965
   Note: Reaction included due to bidirectional BLAST with S. cerevisiae gene, added by getModelFromHomology

160. hexokinase (D-mannose:ATP) (y000535), EC 2.7.1.1
   0.26384 prot_F2Z672 + ATP + D-mannose => ADP + D-mannose 6-phosphate + H+  (cytoplasm)
   Genes: YALI0B22308g
   Note: Reaction included due to bidirectional BLAST with S. cerevisiae gene, added by getModelFromHomology

161. indole-3-pyruvate decarboxylase (y000567_EXP_1), EC 4.1.1.-, 4.1.1.1, 4.1.1.43, 4.1.1.74
   2.0231 prot_Q6CA04 + H+ + indole-3-pyruvate => carbon dioxide + indol-3-ylacetaldehyde  (cytoplasm)
   Genes: YALI0D06930g
   Evidence: PMID 12902239

162. aldehyde dehydrogenase (tryptophol, NAD) (y000186_EXP_1), EC 1.1.1.-, 1.1.1.1, 1.1.1.284
   0.00624241 prot_Q6CGX5 + H+ + indol-3-ylacetaldehyde + NADH => NAD + tryptophol  (cytoplasm)
   Genes: YALI0A15147g
   Evidence: PMID 12702265
   Note: Reaction included due to orthology with S. cerevisiae gene, added by getModelFromHomology

163. aldehyde dehydrogenase (tryptophol, NAD) (y000186_EXP_2), EC 1.1.1.-, 1.1.1.1, 1.1.1.284
   0.00625338 prot_Q6CGT5 + H+ + indol-3-ylacetaldehyde + NADH => NAD + tryptophol  (cytoplasm)
   Genes: YALI0A16379g
   Evidence: PMID 12702265
   Note: Reaction included due to orthology with S. cerevisiae gene, added by getModelFromHomology

164. aldehyde dehydrogenase (tryptophol, NAD) (y000186_EXP_3), EC 1.1.1.-, 1.1.1.1, 1.1.1.284
   0.00626569 prot_Q6C7T0 + H+ + indol-3-ylacetaldehyde + NADH => NAD + tryptophol  (cytoplasm)
   Genes: YALI0D25630g
   Evidence: PMID 12702265
   Note: Reaction included due to orthology with S. cerevisiae gene, added by getModelFromHomology

165. aldehyde dehydrogenase (tryptophol, NAD) (y000186_EXP_4), EC 1.1.1.-, 1.1.1.1, 1.1.1.284
   0.00633759 prot_Q6C6P0 + H+ + indol-3-ylacetaldehyde + NADH => NAD + tryptophol  (cytoplasm)
   Genes: YALI0E07766g
   Evidence: PMID 12702265
   Note: Reaction included due to orthology with S. cerevisiae gene, added by getModelFromHomology

166. aldehyde dehydrogenase (tryptophol, NAD) (y000186_EXP_5), EC 1.1.1.-, 1.1.1.1, 1.1.1.284
   0.00629725 prot_F2Z678 + H+ + indol-3-ylacetaldehyde + NADH => NAD + tryptophol  (cytoplasm)
   Genes: YALI0E17787g
   Evidence: PMID 12702265
   Note: Reaction included due to orthology with S. cerevisiae gene, added by getModelFromHomology

167. aldehyde dehydrogenase (tryptophol, NAD) (y000186_EXP_6), EC 1.1.1.-, 1.1.1.1, 1.1.1.284
   0.32533 prot_Q6C297 + H+ + indol-3-ylacetaldehyde + NADH => NAD + tryptophol  (cytoplasm)
   Genes: YALI0F09603g
   Evidence: PMID 12702265
   Note: Reaction included due to orthology with S. cerevisiae gene, added by getModelFromHomology

168. indole-3-pyruvate decarboxylase (y000567_EXP_2), EC 4.1.1.-, 4.1.1.1, 4.1.1.43, 4.1.1.74
   15.6152 prot_Q6C9L5 + H+ + indole-3-pyruvate => carbon dioxide + indol-3-ylacetaldehyde  (cytoplasm)
   Genes: YALI0D10131g
   Evidence: PMID 12902239

169. phosphoenolpyruvate carboxykinase (y000884), EC 4.1.1.49
   0.453501 prot_Q6CBN4 + ATP + oxaloacetate => ADP + carbon dioxide + phosphoenolpyruvate  (cytoplasm)
   Genes: YALI0C16995g
   Note: Reaction included due to orthology and bidirectional BLAST with S. cerevisiae gene, added by getModelFromHomology

170. pyruvate dehydrogenase (y000961), EC 1.2.4.1, 1.8.1.4, 2.3.1.12
   0.0248965 prot_Q6C0Y7 [cytoplasm] + 0.0205721 prot_Q6C4G4 [cytoplasm] + 0.0261443 prot_Q6C812 [cytoplasm] + 0.0303406 prot_Q6C8C6 [cytoplasm] + 0.0250149 prot_Q6CF67 [cytoplasm] + coenzyme A [mitochondrion] + NAD [mitochondrion] + pyruvate [mitochondrion] => acetyl-CoA [mitochondrion] + carbon dioxide [mitochondrion] + NADH [mitochondrion]
   Genes: YALI0E27005g and YALI0F20702g and YALI0D20768g and YALI0B09845g and YALI0D23683g
   Evidence: PMID 8433986
   Note: Reaction included due to orthology and bidirectional BLAST with S. cerevisiae gene, added by getModelFromHomology, manual curated grRules

171. tetrahydrofolate aminomethyltransferase (y001030), EC 1.4.4.2, 1.8.1.4, 2.1.2.10
   0.854835 prot_Q6C340 [cytoplasm] + 0.369917 prot_Q6C7J7 [cytoplasm] + 1.03155 prot_Q6C8C6 [cytoplasm] + 2.11052 prot_Q6CHE0 [cytoplasm] + 5,10-methenyl-THF [mitochondrion] + H2O [mitochondrion] => 5-formyltetrahydrofolic acid [mitochondrion] + H+ [mitochondrion]
   Genes: YALI0E00242g and YALI0F02849g and YALI0D20768g and YALI0A09856g
   Note: Reaction included due to orthology and bidirectional BLAST with S. cerevisiae gene, added by getModelFromHomology, manual curated grRules

172. glycine-cleavage complex (lipoamide) (y000504), EC 1.4.4.2, 1.8.1.4, 2.1.2.10
   0.0188281 prot_Q6C340 [cytoplasm] + 0.00814758 prot_Q6C7J7 [cytoplasm] + 0.0227204 prot_Q6C8C6 [cytoplasm] + 0.0464852 prot_Q6CHE0 [cytoplasm] + H+ [mitochondrion] + L-glycine [mitochondrion] + lipoamide [mitochondrion] => carbon dioxide [mitochondrion] + S(8)-aminomethyldihydrolipoamide [mitochondrion]
   Genes: YALI0E00242g and YALI0F02849g and YALI0D20768g and YALI0A09856g
   Note: Reaction included due to orthology and bidirectional BLAST with S. cerevisiae gene, added by getModelFromHomology, manual curated grRules

173. glycine-cleavage system (lipoamide) (y000509), EC 1.4.4.2, 1.8.1.4, 2.1.2.10
   0.702061 prot_Q6C340 [cytoplasm] + 0.303806 prot_Q6C7J7 [cytoplasm] + 0.847197 prot_Q6C8C6 [cytoplasm] + 1.73334 prot_Q6CHE0 [cytoplasm] + S(8)-aminomethyldihydrolipoamide [mitochondrion] + THF [mitochondrion] => 5,10-methylenetetrahydrofolate [mitochondrion] + ammonium [mitochondrion] + dihydrolipoamide [mitochondrion]
   Genes: YALI0E00242g and YALI0F02849g and YALI0D20768g and YALI0A09856g
   Note: Reaction included due to orthology and bidirectional BLAST with S. cerevisiae gene, added by getModelFromHomology, manual curated grRules

174. glycine-cleavage complex (lipoamide) (y000505), EC 1.2.4.2, 1.4.4.2, 1.8.1.4, 2.1.2.10, 2.3.1.61
   0.0135923 prot_Q6C340 [cytoplasm] + 0.00588184 prot_Q6C7J7 [cytoplasm] + 0.0164022 prot_Q6C8C6 [cytoplasm] + 0.0335583 prot_Q6CHE0 [cytoplasm] + dihydrolipoamide [mitochondrion] + NAD [mitochondrion] => H+ [mitochondrion] + lipoamide [mitochondrion] + NADH [mitochondrion]
   Genes: YALI0E00242g and YALI0F02849g and YALI0D20768g and YALI0A09856g
   Note: Reaction included due to orthology and bidirectional BLAST with S. cerevisiae gene, added by getModelFromHomology, manual curated grRules

175. oxoglutarate dehydrogenase (lipoamide) (y000832), EC 1.2.4.2, 1.8.1.4, 2.3.1.61
   0.0486757 prot_Q6C3M8 [cytoplasm] + 0.0208967 prot_Q6C5L8 [cytoplasm] + 0.0227204 prot_Q6C8C6 [cytoplasm] + 2-oxoglutarate [mitochondrion] + H+ [mitochondrion] + lipoamide [mitochondrion] => carbon dioxide [mitochondrion] + S(8)-succinyldihydrolipoamide [mitochondrion]
   Genes: YALI0E16929g and YALI0D20768g and YALI0E33517g
   Evidence: PMID 10224250
   Note: Reaction included due to bidirectional BLAST with S. cerevisiae gene, added by getModelFromHomology

176. oxoglutarate dehydrogenase (dihydrolipoamide S-succinyltransferase) (y000831), EC 1.2.4.2, 1.8.1.4, 2.3.1.61
   3.94079 prot_Q6C3M8 [cytoplasm] + 1.6918 prot_Q6C5L8 [cytoplasm] + 1.83945 prot_Q6C8C6 [cytoplasm] + coenzyme A [mitochondrion] + S(8)-succinyldihydrolipoamide [mitochondrion] => dihydrolipoamide [mitochondrion] + succinyl-CoA [mitochondrion]
   Genes: YALI0E16929g and YALI0D20768g and YALI0E33517g
   Evidence: PMID 2178788
   Note: Reaction included due to bidirectional BLAST with S. cerevisiae gene, added by getModelFromHomology

177. glycine-cleavage complex (lipoylprotein) (y000506), EC 1.4.4.2, 1.8.1.4, 2.1.2.10
   3.34138 prot_Q6C340 [cytoplasm] + 1.44593 prot_Q6C7J7 [cytoplasm] + 4.03215 prot_Q6C8C6 [cytoplasm] + 8.24963 prot_Q6CHE0 [cytoplasm] + H+ [mitochondrion] + L-glycine [mitochondrion] + lipoylprotein [mitochondrion] => carbon dioxide [mitochondrion] + S(8)-aminomethyldihydrolipoylprotein [mitochondrion]
   Genes: YALI0E00242g and YALI0F02849g and YALI0D20768g and YALI0A09856g
   Note: Reaction included due to orthology and bidirectional BLAST with S. cerevisiae gene, added by getModelFromHomology, manual curated grRules

178. glycine-cleavage complex (lipoylprotein) (y000507), EC 1.4.4.2, 1.8.1.4, 2.1.2.10
   3.41573 prot_Q6C340 [cytoplasm] + 1.47811 prot_Q6C7J7 [cytoplasm] + 4.12186 prot_Q6C8C6 [cytoplasm] + 8.43319 prot_Q6CHE0 [cytoplasm] + S(8)-aminomethyldihydrolipoylprotein [mitochondrion] + THF [mitochondrion] => 5,10-methylenetetrahydrofolate [mitochondrion] + ammonium [mitochondrion] + dihydrolipoylprotein [mitochondrion]
   Genes: YALI0E00242g and YALI0F02849g and YALI0D20768g and YALI0A09856g
   Note: Reaction included due to orthology and bidirectional BLAST with S. cerevisiae gene, added by getModelFromHomology, manual curated grRules

179. glycine-cleavage complex (lipoylprotein) (y000508), EC 1.4.4.2, 1.8.1.4, 2.1.2.10
   0.0135923 prot_Q6C340 [cytoplasm] + 0.00588184 prot_Q6C7J7 [cytoplasm] + 0.0164022 prot_Q6C8C6 [cytoplasm] + 0.0335583 prot_Q6CHE0 [cytoplasm] + dihydrolipoylprotein [mitochondrion] + NAD [mitochondrion] => H+ [mitochondrion] + lipoylprotein [mitochondrion] + NADH [mitochondrion]
   Genes: YALI0E00242g and YALI0F02849g and YALI0D20768g and YALI0A09856g
   Note: Reaction included due to orthology and bidirectional BLAST with S. cerevisiae gene, added by getModelFromHomology, manual curated grRules

180. phosphopentomutase (y000907_EXP_1), EC 5.4.2.2, 5.4.2.7
   1.01158 prot_Q6C7B8 + alpha-D-ribose 1-phosphate => ribose-5-phosphate  (cytoplasm)
   Genes: YALI0E02090g
   Note: Reaction included due to orthology and bidirectional BLAST with S. cerevisiae gene, added by getModelFromHomology

181. phosphopentomutase (reversible) (y000907_REV_EXP_1), EC 5.4.2.2, 5.4.2.7
   1.94843 prot_Q6C7B8 + ribose-5-phosphate => alpha-D-ribose 1-phosphate  (cytoplasm)
   Genes: YALI0E02090g
   Note: Reaction included due to orthology and bidirectional BLAST with S. cerevisiae gene, added by getModelFromHomology

182. phosphopentomutase (y000907_EXP_2), EC 5.4.2.2, 5.4.2.7
   7.97538 prot_Q6C7B1 + alpha-D-ribose 1-phosphate => ribose-5-phosphate  (cytoplasm)
   Genes: YALI0E02244g
   Note: Reaction included due to orthology and bidirectional BLAST with S. cerevisiae gene, added by getModelFromHomology

183. phosphopentomutase (reversible) (y000907_REV_EXP_2), EC 5.4.2.2, 5.4.2.7
   6.40633 prot_Q6C7B1 + ribose-5-phosphate => alpha-D-ribose 1-phosphate  (cytoplasm)
   Genes: YALI0E02244g
   Note: Reaction included due to orthology and bidirectional BLAST with S. cerevisiae gene, added by getModelFromHomology

184. UDPglucose 4-epimerase (y001070), EC 5.1.3.2, 5.1.3.3
   1.82136 prot_Q6C4H2 + UDP-D-glucose => UDP-D-galactose  (cytoplasm)
   Genes: YALI0E26829g
   Note: Reaction included due to orthology and bidirectional BLAST with S. cerevisiae gene, added by getModelFromHomology

185. UDPglucose 4-epimerase (reversible) (y001070_REV), EC 5.1.3.2, 5.1.3.3
   1.82136 prot_Q6C4H2 + UDP-D-galactose => UDP-D-glucose  (cytoplasm)
   Genes: YALI0E26829g
   Note: Reaction included due to orthology and bidirectional BLAST with S. cerevisiae gene, added by getModelFromHomology